Glycolysis / Gluconeogenesis in Bacteroides fragilis CL03T12C07
Subsystem of 997879.7 (emmamglass/PATHGENN), a genome-scale metabolic model of Bacteroides fragilis CL03T12C07. It holds 25 reactions and 44 genes.
The model file names no subsystems; reactions are grouped by the subsystem or pathway that their identifiers have in BiGG, VMH, KEGG or MetaCyc, so a group may be only a fragment of its pathway.
Identifiers like bfr:BF0024 are KEGG genes, often of other species, which seem to stand in for this genome's matching genes.

1. Enzyme N6-(Dihydrolipoyl)Lysine:Nad+ Oxidoreductase; Dihydrolipoyl Dehydrogenase, EC 1.8.1.4
   Dihydrolipoamide-E + NAD ⇌ Enzyme N6-(lipoyl)lysine + NADH + H+  (cytosol)
   Genes: bfr:BF0024 or bfr:BF1618

2. 2-Phospho-D-glycerate 2,3-phosphomutase, EC 5.4.2.1, 5.4.2.11, 5.4.2.12
   3-Phosphoglycerate ⇌ 2-Phospho-D-glycerate  (cytosol)
   Genes: bfr:BF3252 or lcj:NCTC11976_00536 or noz:DMB37_07705 or bfr:BF0292 or bfs:BF9343_0534

3. 14-3-2-protein, EC 4.2.1.11
   2-Phospho-D-glycerate ⇌ H2O + Phosphoenolpyruvate  (cytosol)
   Genes: bfr:BF1188

4. ATP:oxaloacetate carboxy-lyase (transphosphorylating), EC 4.1.1.49
   ATP + Oxaloacetate ⇌ ADP + CO2 + Phosphoenolpyruvate  (cytosol)
   Genes: bfr:BF4446

5. ATP:pyruvate 2-O-phosphotransferase, EC 2.7.1.40
   ADP + Phosphoenolpyruvate + H+ ⇌ ATP + Pyruvate  (cytosol)
   Genes: bfr:BF4482

6. pyruvate synthase, EC 1.2.7.-, 1.2.7.1
   Pyruvate + 2 Oxidizedferredoxin + CoA ⇌ CO2 + Acetyl-CoA + 2 Reducedferredoxin + H+  (cytosol)
   Genes: bfr:BF3332 or phy:AJ81_02945 or bfr:BF1646 or bfr:BF4440 or bfr:BF4441 or bfr:BF1648

7. Acetate--Coa Ligase (Adp-Forming), EC 6.2.1.13
   ATP + CoA + Acetate ⇌ ADP + Phosphate + Acetyl-CoA  (cytosol)
   Genes: tlt:OCC_11562

8. pyruvate dehydrogenase E1 component alpha subunit, EC 1.2.4.1, 2.2.1.6, 4.1.1.1
   Pyruvate + TPP + H+ → CO2 + 2-Hydroxyethyl-ThPP  (cytosol)
   Genes: bfr:BF3761 or bfr:BF3762

9. Phosphoglucomutase, EC 5.4.2.2, 5.4.2.5
   Glucose-1-phosphate ⇌ D-glucose-6-phosphate  (cytosol)
   Genes: bfr:BF1478 or salx:SALLE_v1c03860

10. Glucose-6-Phosphate Isomerase, EC 5.1.3.15, 5.3.1.9
   D-glucose-6-phosphate ⇌ beta-D-Glucose 6-phosphate  (cytosol)
   Genes: bfr:BF3812

11. Glucokinase, EC 2.7.1.1, 2.7.1.2
   beta-D-Glucose + ATP ⇌ ADP + H+ + beta-D-Glucose 6-phosphate  (cytosol)
   Genes: bon:A361_20835 or myl:C3E77_01360 or bfr:BF0562 or bfr:BF2523

12. Glucose-6-Phosphate Isomerase, EC 5.3.1.9
   beta-D-Glucose 6-phosphate ⇌ D-fructose-6-phosphate  (cytosol)
   Genes: bfr:BF3812

13. Alpha-D-Glucose-1-Phosphate Phosphohydrolase, EC 3.1.3.10
   H2O + Glucose-1-phosphate → Phosphate + ALPHA-D-GLUCOSE  (cytosol)
   Genes: bfr:BF4347

14. ATP:alpha-D-glucose 6-phosphotransferase, EC 2.7.1.1, 2.7.1.2
   ATP + ALPHA-D-GLUCOSE ⇌ 6-O-phosphonato-alpha-D-glucopyranose + ADP + H+  (cytosol)
   Genes: bon:A361_20835 or myl:C3E77_01360 or bfr:BF0562 or bfr:BF2523

15. RXN-6182, EC 5.3.1.9
   6-O-phosphonato-alpha-D-glucopyranose ⇌ 6-O-phosphonato-beta-D-fructofuranose  (cytosol)
   Genes: bfr:BF3812

16. 6-phosphofructokinase, EC 2.7.1.11
   ATP + 6-O-phosphonato-beta-D-fructofuranose ⇌ ADP + H+ + 1,6-di-O-phosphonato-beta-D-fructofuranose  (cytosol)
   Genes: bfs:BF9343_3444 or bfs:BF9343_0174

17. 1,6-Diphosphofructose aldolase, EC 4.1.2.13
   1,6-di-O-phosphonato-beta-D-fructofuranose ⇌ Glycerone-phosphate + Glyceraldehyde3-phosphate  (cytosol)
   Genes: bfr:BF3299 or bfs:BF9343_3004

18. Triosephosphate Isomerase, EC 5.3.1.1
   Glyceraldehyde3-phosphate ⇌ Glycerone-phosphate  (cytosol)
   Genes: peo:AS203_08950 or bfr:BF3956

19. 3-phosphoglyceraldehyde dehydrogenase, EC 1.2.1.12, 1.2.1.59
   NAD + Phosphate + Glyceraldehyde3-phosphate ⇌ 1,3-Bisphospho-D-glycerate + NADH + H+  (cytosol)
   Genes: bfr:BF0967

20. 3-PGK, EC 2.7.2.3
   ATP + 3-Phosphoglycerate ⇌ ADP + 1,3-Bisphospho-D-glycerate  (cytosol)
   Genes: bfs:BF9343_3021

21. D-fructose 1,6-diphosphatase, EC 3.1.3.11
   H2O + 1,6-di-O-phosphonato-beta-D-fructofuranose ⇌ Phosphate + 6-O-phosphonato-beta-D-fructofuranose  (cytosol)
   Genes: bfr:BF1819

22. Aldose 1-epimerase, EC 5.1.3.3
   D-Glucose ⇌ beta-D-Glucose  (cytosol)
   Genes: bfr:BF1655 or bfs:BF9343_0294 or bfs:BF9343_4075 or pdn:HMPREF9137_1999

23. ALCOHOL-DEHYDROG-RXN, EC 1.1.1.1, 1.1.1.71
   Ethanol + NAD ⇌ NADH + H+ + Acetaldehyde  (cytosol)
   Genes: bfr:BF1290

24. Aldehyde Dehydrogenase, Putative (Aldh), EC 1.2.1.3, 1.2.1.5
   Acetaldehyde + H2O + NAD ⇌ NADH + Acetate + 2 H+  (cytosol)
   Genes: sld:T261_0279

25. Acetyl-Coa Synthetase, EC 6.2.1.1
   ATP + CoA + Acetate → PPi + AMP + Acetyl-CoA + H+  (cytosol)
   Genes: rch:RUM_09930 or bfr:BF0528